Nitrogen metabolism in Odoribacter splanchnicus (strain ATCC 29572 / DSM 20712 / JCM 15291 / NCTC 10825 / 1651/6)
Subsystem of Path2Models BMID000000141734, a genome-scale metabolic model of Odoribacter splanchnicus (strain ATCC 29572 / DSM 20712 / JCM 15291 / NCTC 10825 / 1651/6). It holds 11 reactions and 25 genes.
The model assigns no subsystems; reactions are grouped by the KEGG pathway of their KEGG reaction, so a group may be only a fragment of its pathway. Arrows are two-way because the pipeline did not curate directions.

1. L-Glutamate:ammonia ligase (ADP-forming) (MNXR32767_i), EC 6.3.1.2
   H(+) + L-glutamine zwitterion + ADP + phosphate <=> NH4(+) + ATP + L-glutamate  (intracellular)
   Genes: Odosp_1211 or Odosp_2805 or Odosp_3141 or Odosp_0379 or Odosp_1505 or MetaCyc_GI68_1221_MONOMER or MetaCyc_GI68_2857_MONOMER or MetaCyc_GI68_3198_MONOMER

2. L-Glutamate:NADP+ oxidoreductase (transaminating) (MNXR31609_i), EC 1.4.1.13
   H(+) + 2-oxoglutarate + L-glutamine zwitterion + NADPH <=> NADP(+) + 2 L-glutamate  (intracellular)
   Genes: Odosp_1327 or Odosp_2250 or Odosp_2707 or Odosp_2826 or Odosp_3285 or Odosp_0954 or MetaCyc_GI68_1343_MONOMER

3. L-glutamate:NAD+ oxidoreductase (transaminating) (MNXR31608_i), EC 1.4.1.14
   H(+) + NADH(2-) + 2-oxoglutarate + L-glutamine zwitterion <=> NAD(+) + 2 L-glutamate  (intracellular)
   Genes: Odosp_1327 or Odosp_2250 or Odosp_2707 or Odosp_2826 or Odosp_3285 or Odosp_0954

4. L-Glutamate:NADP+ oxidoreductase (deaminating) (MNXR33333_i), EC 1.4.1.13, 1.4.1.2, 1.4.1.3, 1.4.1.4
   H2O + NADP(+) + L-glutamate <=> H(+) + NH4(+) + 2-oxoglutarate + NADPH  (intracellular)
   Genes: Odosp_2250 or Odosp_2826 or Odosp_1327 or Odosp_2707 or Odosp_3285 or MetaCyc_GI68_1343_MONOMER or MetaCyc_GI68_2296_MONOMER or MetaCyc_GI68_2879_MONOMER

5. L-glutamate:NAD+ oxidoreductase (deaminating) (MNXR32818_i), EC 1.4.1.2, 1.4.1.3, 1.4.1.4
   H2O + NAD(+) + L-glutamate <=> H(+) + NADH(2-) + NH4(+) + 2-oxoglutarate  (intracellular)
   Genes: Odosp_2250 or Odosp_2826 or Odosp_1327 or Odosp_2707 or Odosp_3285

6. ammonia:NAD+ oxidoreductase (MNXR7368_i), EC 1.7.1.10, 1.7.99.1
   2 H(+) + NADH(2-) + hydroxylamine <=> NH4(+) + H2O + NAD(+)  (intracellular)
   Genes: MetaCyc_GI68_1101_MONOMER

7. Reduced flavodoxin:dinitrogen oxidoreductase (ATP-hydrolysing) (MNXR59798_i), EC 1.19.6.1
   H2O + ATP + 6 a reduced flavodoxin + dinitrogen <=> 2 NH4(+) + 6 an oxidized flavodoxin + ADP + phosphate  (intracellular)
   Genes: Odosp_1193 or Odosp_2416 or Odosp_2472

8. Carbon-dioxide:ammonia ligase (ADP-forming,carbamate-phosphorylating) (MNXR6370_i), EC 6.3.4.16
   3 H(+) + carbamoyl phosphate(2-) + 2 ADP + phosphate <=> CO(2) + NH4(+) + H2O + 2 ATP  (intracellular)
   Genes: Odosp_1845 or MetaCyc_GI68_3052_MONOMER or MetaCyc_GI68_2795_MONOMER

9. reduced ferredoxin:dinitrogen oxidoreductase (ATP-hydrolysing) (MNXR56267_i), EC 1.18.6.1
   8 H(+) + 8 reduced ferredoxin + 16 H2O + 16 ATP + dinitrogen <=> 2 NH4(+) + 8 oxidized ferredoxin + 16 ADP + 16 phosphate + H2  (intracellular)
   Genes: Odosp_1193 or Odosp_2416 or Odosp_2472

10. Nitrile aminohydrolase (MNXR14622_i), EC 3.5.5.1, 3.5.5.2, 3.5.5.5, 3.5.5.7
   2 H2O + a nitrile <=> NH4(+) + fatty acid anion  (intracellular)
   Genes: MetaCyc_GI68_443_MONOMER

11. ATP:carbamate phosphotransferase (MNXR5992_i), EC 2.7.2.2, 6.3.4.16
   ATP + carbamate <=> carbamoyl phosphate(2-) + ADP  (intracellular)
   Genes: Odosp_1845